Pathway: Microbial metabolism in diverse environments - Kaistella daneshvariae
KEGG pathway kda01120
Organism: Kaistella daneshvariae (Prokaryotes > Bacteria > Bacteroidota > Kaistella)
Derived from the reference map by orthology, which does not show that the pathway is active here.
Only part of this genome's gene assignments is listed here.
Class: Pathway map

Pentose phosphate pathway (Pentose phosphate cycle) (module M00004, complete in this genome)
1. beta-D-Glucose 6-phosphate <=> D-Glucono-1,5-lactone 6-phosphate. beta-D-Glucose 6-phosphate + NADP+ <=> D-Glucono-1,5-lactone 6-phosphate + NADPH + H+ (R02736, EC 1.1.1.363, 1.1.1.49). Catalysed by glucose-6-phosphate 1-dehydrogenase: zwf (EIB71_01465). Alternatively: beta-D-Glucose 6-phosphate + NAD+ <=> D-Glucono-1,5-lactone 6-phosphate + NADH + H+ (R10907, EC 1.1.1.363). Catalysed by glucose-6-phosphate 1-dehydrogenase: zwf.
2. D-Glucono-1,5-lactone 6-phosphate <=> 6-Phospho-D-gluconate. D-Glucono-1,5-lactone 6-phosphate + H2O <=> 6-Phospho-D-gluconate (R02035, EC 3.1.1.31). Catalysed by 6-phosphogluconolactonase: pgl (EIB71_01460).
3. 6-Phospho-D-gluconate <=> D-Ribulose 5-phosphate. 6-Phospho-D-gluconate + NADP+ <=> D-Ribulose 5-phosphate + CO2 + NADPH + H+ (R01528, EC 1.1.1.44). Catalysed by 6-phosphogluconate dehydrogenase: gndA (EIB71_01470). Alternatively: 6-Phospho-D-gluconate + NAD+ <=> D-Ribulose 5-phosphate + CO2 + NADH + H+ (R10221, EC 1.1.1.343). Catalysed by 6-phosphogluconate dehydrogenase: gndA.
4. D-Ribulose 5-phosphate <=> D-Xylulose 5-phosphate (R01529, EC 5.1.3.1). Catalysed by ribulose-phosphate 3-epimerase: EIB71_10100.
5. From the product of step 3: D-Ribulose 5-phosphate <=> D-Ribose 5-phosphate. D-Ribose 5-phosphate <=> D-Ribulose 5-phosphate (R01056, EC 5.3.1.6). Catalysed by ribose 5-phosphate isomerase B: rpiB (EIB71_04610).
6. D-Ribose 5-phosphate + D-Xylulose 5-phosphate <=> Sedoheptulose 7-phosphate + D-Glyceraldehyde 3-phosphate. Sedoheptulose 7-phosphate + D-Glyceraldehyde 3-phosphate <=> D-Ribose 5-phosphate + D-Xylulose 5-phosphate (R01641, EC 2.2.1.1). Catalysed by transketolase: EIB71_01385, EIB71_01390, tkt (EIB71_01475).
7. Sedoheptulose 7-phosphate + D-Glyceraldehyde 3-phosphate <=> D-Erythrose 4-phosphate + D-Fructose 6-phosphate (R08575, EC 2.2.1.2). Catalysed by transaldolase: fsa (EIB71_08825).
8. D-Erythrose 4-phosphate + D-Xylulose 5-phosphate <=> D-Fructose 6-phosphate + D-Glyceraldehyde 3-phosphate. D-Fructose 6-phosphate + D-Glyceraldehyde 3-phosphate <=> D-Erythrose 4-phosphate + D-Xylulose 5-phosphate (R01067, EC 2.2.1.1). Catalysed by transketolase: EIB71_01385, EIB71_01390, tkt.
9. D-Fructose 6-phosphate <=> alpha-D-Glucose 6-phosphate. alpha-D-Glucose 6-phosphate <=> D-Fructose 6-phosphate (R13199, EC 5.3.1.9). Catalysed by glucose-6-phosphate isomerase: EIB71_05365.
10. alpha-D-Glucose 6-phosphate <=> beta-D-Glucose 6-phosphate (R02739, EC 5.3.1.9). Catalysed by glucose-6-phosphate isomerase: EIB71_05365.

CAM (Crassulacean acid metabolism), dark (module M00168, complete in this genome)
1. Phosphoenolpyruvate + CO2 <=> Oxaloacetate. Orthophosphate + Oxaloacetate <=> H2O + Phosphoenolpyruvate + CO2 (R00345, EC 4.1.1.31). Catalysed by phosphoenolpyruvate carboxylase: EIB71_00915.
2. Oxaloacetate <=> (S)-Malate. (S)-Malate + NAD+ <=> Oxaloacetate + NADH + H+ (R00342, EC 1.1.1.37). Catalysed by malate dehydrogenase: EIB71_07300.

Reductive pentose phosphate cycle (Calvin cycle) (module M00165, partly present)
1. CO2 + D-Ribulose 1,5-bisphosphate <=> 3-Phospho-D-glycerate. Reaction R00024.
2. 3-Phospho-D-glycerate <=> 3-Phospho-D-glyceroyl phosphate. ATP + 3-Phospho-D-glycerate <=> ADP + 3-Phospho-D-glyceroyl phosphate (R01512, EC 2.7.2.3). Catalysed by phosphoglycerate kinase: EIB71_04605.
3. 3-Phospho-D-glyceroyl phosphate <=> D-Glyceraldehyde 3-phosphate. D-Glyceraldehyde 3-phosphate + Orthophosphate + NAD+ <=> 3-Phospho-D-glyceroyl phosphate + NADH + H+ (R01061, EC 1.2.1.12). Catalysed by glyceraldehyde 3-phosphate dehydrogenase (phosphorylating): gap (EIB71_08125).
4. D-Glyceraldehyde 3-phosphate <=> Glycerone phosphate (R01015, EC 5.3.1.1). Catalysed by triosephosphate isomerase (TIM): EIB71_09720.
5. D-Glyceraldehyde 3-phosphate + Glycerone phosphate <=> D-Fructose 1,6-bisphosphate. D-Fructose 1,6-bisphosphate <=> Glycerone phosphate + D-Glyceraldehyde 3-phosphate (R01068, EC 4.1.2.13). Catalysed by fructose-bisphosphate aldolase, class II: EIB71_04130.
6. D-Fructose 1,6-bisphosphate <=> D-Fructose 6-phosphate. D-Fructose 1,6-bisphosphate + H2O <=> D-Fructose 6-phosphate + Orthophosphate (R00762, EC 3.1.3.11). Catalysed by fructose-1,6-bisphosphatase I: EIB71_02145.
7. D-Fructose 6-phosphate + D-Glyceraldehyde 3-phosphate <=> D-Erythrose 4-phosphate + D-Xylulose 5-phosphate. Reaction R01067 (EIB71_01385, EIB71_01390, tkt), as in step 8 of module M00004.
8. D-Erythrose 4-phosphate + Glycerone phosphate <=> Sedoheptulose 1,7-bisphosphate. Sedoheptulose 1,7-bisphosphate <=> Glycerone phosphate + D-Erythrose 4-phosphate (R01829, EC 4.1.2.13). Catalysed by fructose-bisphosphate aldolase, class II: EIB71_04130.
9. From the product of step 7: D-Erythrose 4-phosphate + D-Fructose 6-phosphate <=> Sedoheptulose 7-phosphate + D-Glyceraldehyde 3-phosphate. Reaction R08575 (fsa), as in step 7 of module M00004.
10. From the product of step 8: Sedoheptulose 1,7-bisphosphate <=> Sedoheptulose 7-phosphate. Reaction R01845.
11. Sedoheptulose 7-phosphate + D-Glyceraldehyde 3-phosphate <=> D-Ribose 5-phosphate + D-Xylulose 5-phosphate. Reaction R01641 (EIB71_01385, EIB71_01390, tkt), as in step 6 of module M00004.
12. D-Ribose 5-phosphate <=> D-Ribulose 5-phosphate. Reaction R01056 (rpiB), as in step 5 of module M00004.
13. From the product of step 11: D-Xylulose 5-phosphate <=> D-Ribulose 5-phosphate. Reaction R01529 (EIB71_10100), as in step 4 of module M00004.
14. D-Ribulose 5-phosphate <=> D-Ribulose 1,5-bisphosphate. Reaction R01523.

Reductive citrate cycle (Arnon-Buchanan cycle) (module M00173, partly present)
1. Acetyl-CoA <=> Pyruvate. Reaction R01196 or R10866.
2. Pyruvate <=> Phosphoenolpyruvate. Reaction R00199 or R00206.
3. Phosphoenolpyruvate <=> Oxaloacetate. Reaction R00345 (EIB71_00915), as in step 1 of module M00168.
4. Oxaloacetate <=> (S)-Malate. Reaction R00342 (EIB71_07300), as in step 2 of module M00168.
5. (S)-Malate <=> Fumarate. (S)-Malate <=> Fumarate + H2O (R01082, EC 4.2.1.2). Catalysed by fumarate hydratase, class II: fumC (EIB71_05095).
6. Fumarate <=> Succinate. Quinone + Succinate <=> Hydroquinone + Fumarate (R02164, EC 1.3.5.1). Catalysed by succinate dehydrogenase flavoprotein subunit: EIB71_06485; succinate dehydrogenase iron-sulfur subunit: EIB71_06490.
7. Succinate <=> Succinyl-CoA. ATP + Succinate + CoA <=> ADP + Orthophosphate + Succinyl-CoA (R00405, EC 6.2.1.5). Catalysed by succinyl-CoA synthetase alpha subunit: sucD (EIB71_02205); succinyl-CoA synthetase beta subunit: EIB71_06035.
8. Succinyl-CoA <=> 2-Oxoglutarate. Reaction R01197.
9. 2-Oxoglutarate <=> Isocitrate. Isocitrate + NADP+ <=> 2-Oxoglutarate + CO2 + NADPH + H+ (R00267, EC 1.1.1.42). Catalysed by isocitrate dehydrogenase: EIB71_11060.
10. Isocitrate <=> cis-Aconitate. Isocitrate <=> cis-Aconitate + H2O (R01900, EC 4.2.1.3). Catalysed by aconitate hydratase: EIB71_05530, acnA (EIB71_10800).
11. cis-Aconitate <=> Citrate. Citrate <=> cis-Aconitate + H2O (R01325, EC 4.2.1.3). Catalysed by aconitate hydratase: EIB71_05530, acnA.
12. Citrate <=> (3S)-Citryl-CoA. Reaction R01322.
13. (3S)-Citryl-CoA <=> Oxaloacetate + Acetyl-CoA. Reaction R00354.

Methylcitrate cycle (module M00982, partly present)
1. Oxaloacetate + Propanoyl-CoA <=> 2-Methylcitrate. Reaction R00931.
2. 2-Methylcitrate <=> 2-Methyl-trans-aconitate. Reaction R11263.
3. 2-Methyl-trans-aconitate <=> (Z)-But-2-ene-1,2,3-tricarboxylate. Reaction R11264.
4. (Z)-But-2-ene-1,2,3-tricarboxylate <=> (2S,3R)-3-Hydroxybutane-1,2,3-tricarboxylate. (2S,3R)-3-Hydroxybutane-1,2,3-tricarboxylate <=> (Z)-But-2-ene-1,2,3-tricarboxylate + H2O (R04425, EC 4.2.1.99). Catalysed by aconitate hydratase A / 2-methylisocitrate dehydratase: EIB71_05530, acnA.
5. (2S,3R)-3-Hydroxybutane-1,2,3-tricarboxylate <=> Succinate. (2S,3R)-3-Hydroxybutane-1,2,3-tricarboxylate <=> Pyruvate + Succinate (R00409, EC 4.1.3.30). Catalysed by isocitrate/methylisocitrate lyase: aceA (EIB71_08080).
6. Succinate <=> Fumarate. Reaction R02164 (EIB71_06485, EIB71_06490), as in step 6 of module M00173.
7. Fumarate <=> (S)-Malate. Reaction R01082 (fumC), as in step 5 of module M00173.
8. (S)-Malate <=> Oxaloacetate. Reaction R00342 (EIB71_07300), as in step 2 of module M00168. Alternatively: (S)-Malate + Quinone <=> Oxaloacetate + Hydroquinone (R00361, EC 1.1.5.4). Catalysed by malate dehydrogenase (quinone): mqo (EIB71_08650).

Denitrification, nitrate => nitrogen (module M00529, partly present)
1. Nitrate <=> Nitrite. Reaction R00798.
2. Nitrite <=> Nitric oxide. Nitric oxide + H2O + Ferricytochrome c <=> Nitrite + Ferrocytochrome c + H+ (R00783, EC 1.7.2.1). Catalysed by nitrite reductase (NO-forming): nirK (EIB71_06605). Alternatively: Nitric oxide + H2O + Oxidized azurin <=> Nitrite + Reduced azurin + H+ (R00785, EC 1.7.2.1). Catalysed by nitrite reductase (NO-forming): nirK.
3. Nitric oxide <=> Nitrous oxide. Reaction R00294.
4. Nitrous oxide <=> Nitrogen. Nitrogen + 2 Ferricytochrome c + H2O <=> Nitrous oxide + 2 Ferrocytochrome c + 2 H+ (R02804, EC 1.7.2.4). Catalysed by nitrous-oxide reductase: nosZ (EIB71_07120).

Further reactions
Acetyl-CoA <=> Malonyl-CoA. ATP + Acetyl-CoA + HCO3- <=> ADP + Orthophosphate + Malonyl-CoA (R00742, EC 6.4.1.2). Catalysed by acetyl-CoA carboxylase, biotin carboxylase subunit: accC (EIB71_06930); acetyl-CoA carboxylase carboxyl transferase subunit alpha: EIB71_06965; acetyl-CoA carboxylase carboxyl transferase subunit beta: accD (EIB71_04125); acetyl-CoA carboxylase biotin carboxyl carrier protein: accB (EIB71_06925).
(S)-Methylmalonyl-CoA <=> (R)-Methylmalonyl-CoA. (R)-Methylmalonyl-CoA <=> (S)-Methylmalonyl-CoA (R02765, EC 5.1.99.1). Catalysed by methylmalonyl-CoA/ethylmalonyl-CoA epimerase: mce (EIB71_08570).
(R)-Methylmalonyl-CoA <=> Succinyl-CoA (R00833, EC 5.4.99.2). Catalysed by methylmalonyl-CoA mutase: EIB71_05070, EIB71_11200.
(S)-3-Hydroxybutanoyl-CoA <=> Acetoacetyl-CoA. (S)-3-Hydroxybutanoyl-CoA + NAD+ <=> Acetoacetyl-CoA + NADH + H+ (R01975, EC 1.1.1.35). Catalysed by 3-hydroxyacyl-CoA dehydrogenase: EIB71_11245.
Acetoacetyl-CoA <=> Acetyl-CoA. 2 Acetyl-CoA <=> CoA + Acetoacetyl-CoA (R00238, EC 2.3.1.16, 2.3.1.9). Catalysed by acetyl-CoA C-acetyltransferase: EIB71_11150; acetyl-CoA acyltransferase: EIB71_11255.
(2S)-Ethylmalonyl-CoA <=> (2R)-Ethylmalonyl-CoA (R09979, EC 5.1.99.1). Catalysed by methylmalonyl-CoA/ethylmalonyl-CoA epimerase: mce.
Oxaloacetate + Acetyl-CoA <=> Citrate. Citrate + CoA <=> Acetyl-CoA + H2O + Oxaloacetate (R00351, EC 2.3.3.1). Catalysed by citrate synthase: EIB71_06405.
Isocitrate <=> Oxalosuccinate. Isocitrate + NADP+ <=> Oxalosuccinate + NADPH + H+ (R01899, EC 1.1.1.42). Catalysed by isocitrate dehydrogenase: EIB71_11060.
Oxalosuccinate <=> 2-Oxoglutarate. Oxalosuccinate <=> 2-Oxoglutarate + CO2 (R00268, EC 1.1.1.42). Catalysed by isocitrate dehydrogenase: EIB71_11060.
2-Oxoglutarate <=> L-Glutamate. L-Glutamate + NADP+ + H2O <=> 2-Oxoglutarate + Ammonia + NADPH + H+ (R00248, EC 1.4.1.4). Catalysed by glutamate dehydrogenase (NADP+): EIB71_04895.
5-Oxopentanoate <=> Glutarate. 5-Oxopentanoate + NAD+ + H2O <=> Glutarate + NADH + H+ (R02401, EC 1.2.1.20). Catalysed by succinate-semialdehyde dehydrogenase / glutarate-semialdehyde dehydrogenase: EIB71_07375.
Glutaryl-CoA <=> Crotonoyl-CoA. Glutaryl-CoA + Electron-transferring flavoprotein <=> Crotonoyl-CoA + Reduced electron-transferring flavoprotein + CO2 (R02488, EC 1.3.8.6). Catalysed by glutaryl-CoA dehydrogenase: EIB71_10185.
L-2-Aminoadipate 6-semialdehyde <=> L-2-Aminoadipate (R13037). Catalysed by L-aminoadipate-semialdehyde dehydrogenase: EIB71_08975.
Glycine <=> L-Serine. 5,10-Methylenetetrahydrofolate + Glycine + H2O <=> Tetrahydrofolate + L-Serine (R00945, EC 2.1.2.1). Catalysed by glycine hydroxymethyltransferase: EIB71_02655.
2-Phospho-D-glycerate <=> Phosphoenolpyruvate. 2-Phospho-D-glycerate <=> Phosphoenolpyruvate + H2O (R00658, EC 4.2.1.11). Catalysed by enolase 1/2/3: EIB71_06400.
2-Hydroxy-6-ketononatrienedioate <=> 2-Hydroxy-2,4-pentadienoate. 2-Hydroxy-6-ketononatrienedioate + H2O <=> 2-Hydroxy-2,4-pentadienoate + Fumarate (R06789, EC 3.7.1.14). Catalysed by 2-hydroxy-6-oxonona-2,4-dienedioate hydrolase: EIB71_04300.
Phenylacetyl-CoA <=> 2-(1,2-Epoxy-1,2-dihydrophenyl)acetyl-CoA. Phenylacetyl-CoA + Oxygen + NADPH + H+ <=> 2-(1,2-Epoxy-1,2-dihydrophenyl)acetyl-CoA + H2O + NADP+ (R09838, EC 1.14.13.149). Catalysed by ring-1,2-phenylacetyl-CoA epoxidase subunit PaaA: EIB71_05985; ring-1,2-phenylacetyl-CoA epoxidase subunit PaaB: EIB71_06690; ring-1,2-phenylacetyl-CoA epoxidase subunit PaaC: paaI (EIB71_06685); ring-1,2-phenylacetyl-CoA epoxidase subunit PaaD: paaJ (EIB71_06680).
2-(1,2-Epoxy-1,2-dihydrophenyl)acetyl-CoA <=> 2-Oxepin-2(3H)-ylideneacetyl-CoA (R09837, EC 5.3.3.18). Catalysed by 2-(1,2-epoxy-1,2-dihydrophenyl)acetyl-CoA isomerase: EIB71_06675.
2-Oxepin-2(3H)-ylideneacetyl-CoA <=> 3-Oxo-5,6-dehydrosuberyl-CoA semialdehyde. 2-Oxepin-2(3H)-ylideneacetyl-CoA + H2O <=> 3-Oxo-5,6-dehydrosuberyl-CoA semialdehyde (R09836, EC 3.3.2.12). Catalysed by oxepin-CoA hydrolase / 3-oxo-5,6-dehydrosuberyl-CoA semialdehyde dehydrogenase: paaZ (EIB71_06410).
3-Oxo-5,6-dehydrosuberyl-CoA semialdehyde <=> 3-Oxo-5,6-dehydrosuberyl-CoA. 3-Oxo-5,6-dehydrosuberyl-CoA semialdehyde + NADP+ + H2O <=> 3-Oxo-5,6-dehydrosuberyl-CoA + NADPH + H+ (R09820, EC 1.2.1.91). Catalysed by oxepin-CoA hydrolase / 3-oxo-5,6-dehydrosuberyl-CoA semialdehyde dehydrogenase: paaZ.
3-Oxo-5,6-dehydrosuberyl-CoA <=> 5-Carboxy-2-pentenoyl-CoA. 3-Oxo-5,6-dehydrosuberyl-CoA + CoA <=> 5-Carboxy-2-pentenoyl-CoA + Acetyl-CoA (R09839, EC 2.3.1.223). Catalysed by 2-(1,2-epoxy-1,2-dihydrophenyl)acetyl-CoA isomerase: EIB71_06675.
(3S)-3-Hydroxyadipyl-CoA <=> 3-Oxoadipyl-CoA. (3S)-3-Hydroxyadipyl-CoA + NAD+ <=> 3-Oxoadipyl-CoA + NADH + H+ (R06941, EC 1.1.1.157). Catalysed by 3-hydroxybutyryl-CoA dehydrogenase: EIB71_06665, EIB71_11390.
3-Oxoadipyl-CoA <=> Succinyl-CoA. Succinyl-CoA + Acetyl-CoA <=> CoA + 3-Oxoadipyl-CoA (R00829, EC 2.3.1.16, 2.3.1.174). Catalysed by acetyl-CoA acyltransferase: EIB71_11255; 3-oxoadipyl-CoA thiolase: EIB71_10910.
Coenzyme M 7-mercaptoheptanoylthreonine-phosphate heterodisulfide <=> Coenzyme B + Coenzyme M. Coenzyme M 7-mercaptoheptanoylthreonine-phosphate heterodisulfide + Dihydromethanophenazine <=> Coenzyme B + Coenzyme M + Methanophenazine (R04540, EC 1.8.98.1). Catalysed by heterodisulfide reductase subunit D: EIB71_05390.
Acetate <=> Acetyl-CoA. ATP + Acetate + CoA <=> AMP + Diphosphate + Acetyl-CoA (R00235, EC 6.2.1.1). Catalysed by acetyl-CoA synthetase: acs (EIB71_08865).
10-Formyltetrahydrofolate <=> 5,10-Methenyltetrahydrofolate. 5,10-Methenyltetrahydrofolate + H2O <=> 10-Formyltetrahydrofolate + H+ (R01655, EC 3.5.4.9). Catalysed by methylenetetrahydrofolate dehydrogenase (NADP+) / methenyltetrahydrofolate cyclohydrolase: EIB71_05360.
5,10-Methenyltetrahydrofolate <=> 5,10-Methylenetetrahydrofolate. 5,10-Methylenetetrahydrofolate + NADP+ <=> 5,10-Methenyltetrahydrofolate + NADPH (R01220, EC 1.5.1.5). Catalysed by methylenetetrahydrofolate dehydrogenase (NADP+) / methenyltetrahydrofolate cyclohydrolase: EIB71_05360.
(2R)-3-Sulfolactate <=> 3-Sulfopyruvate. (2R)-3-Sulfolactate + NAD+ <=> 3-Sulfopyruvate + NADH + H+ (R07136, EC 1.1.1.37). Catalysed by malate dehydrogenase: EIB71_07300.
L-Aspartate <=> 4-Phospho-L-aspartate. ATP + L-Aspartate <=> ADP + 4-Phospho-L-aspartate (R00480, EC 2.7.2.4). Catalysed by aspartate kinase: EIB71_02140; bifunctional aspartokinase / homoserine dehydrogenase 1: EIB71_06140.
4-Phospho-L-aspartate <=> L-Aspartate 4-semialdehyde. L-Aspartate 4-semialdehyde + Orthophosphate + NADP+ <=> 4-Phospho-L-aspartate + NADPH + H+ (R02291, EC 1.2.1.11). Catalysed by aspartate-semialdehyde dehydrogenase: EIB71_03615.
D-Fructose 6-phosphate <=> D-Fructose 1,6-bisphosphate. ATP + D-Fructose 6-phosphate <=> ADP + D-Fructose 1,6-bisphosphate (R00756, EC 2.7.1.11). Catalysed by 6-phosphofructokinase 1: pfkA (EIB71_08130).
Oxaloacetate <=> Phosphoenolpyruvate. ATP + Oxaloacetate <=> ADP + Phosphoenolpyruvate + CO2 (R00341, EC 4.1.1.49). Catalysed by phosphoenolpyruvate carboxykinase (ATP): pckA (EIB71_03385).
2-Oxo-2,3-dihydrofuran-5-acetate <=> 3-Oxoadipate. 2-Oxo-2,3-dihydrofuran-5-acetate + H2O <=> 3-Oxoadipate (R02991, EC 3.1.1.24). Catalysed by 3-oxoadipate enol-lactonase: EIB71_10905.
Acetaldehyde <=> Acetate. Acetaldehyde + NAD+ + H2O <=> Acetate + NADH + H+ (R00710, EC 1.2.1.3). Catalysed by aldehyde dehydrogenase (NAD+): EIB71_00550, EIB71_01910.
Succinate + 2-Hydroxy-2,4-pentadienoate <=> 2-Hydroxy-6-oxonona-2,4-diene-1,9-dioate. 2-Hydroxy-2,4-pentadienoate + Succinate <=> 2-Hydroxy-6-oxonona-2,4-diene-1,9-dioate + H2O (R02603, EC 3.7.1.14). Catalysed by 2-hydroxy-6-oxonona-2,4-dienedioate hydrolase: EIB71_04300.
Fumarate + Acetoacetate <=> 4-Fumarylacetoacetate. Acetoacetate + Fumarate <=> 4-Fumarylacetoacetate + H2O (R01364, EC 3.7.1.2). Catalysed by fumarylacetoacetase: fahA (EIB71_01640).
(S)-Malate <=> Glyoxylate. (S)-Malate + CoA <=> Acetyl-CoA + H2O + Glyoxylate (R00472, EC 2.3.3.9). Catalysed by malate synthase: aceB (EIB71_08075).
Pyruvate <=> Phosphoenolpyruvate. ATP + Pyruvate <=> ADP + Phosphoenolpyruvate (R00200, EC 2.7.1.40). Catalysed by pyruvate kinase: pyk (EIB71_05955).
Pyruvate <=> Acetyl-CoA. Pyruvate + CoA + NAD+ <=> Acetyl-CoA + CO2 + NADH + H+ (R00209, EC 1.2.1.104). Catalysed by pyruvate dehydrogenase E1 component subunit alpha: pdhA (EIB71_10000); pyruvate dehydrogenase E1 component subunit beta: EIB71_08205; dihydrolipoyl dehydrogenase: lpdA (EIB71_09000), lpdA (EIB71_10835); pyruvate dehydrogenase E2 component (dihydrolipoyllysine-residue acetyltransferase): EIB71_10005.
Pyruvate + Succinate semialdehyde <=> 2,4-Dihydroxyhept-2-enedioate. Succinate semialdehyde + Pyruvate <=> 2,4-Dihydroxyhept-2-enedioate (R01647, EC 4.1.2.52). Catalysed by 4-hydroxy-2-oxoheptanedioate aldolase: EIB71_10900.
Succinate semialdehyde <=> Succinate. Succinate semialdehyde + NAD+ + H2O <=> Succinate + NADH + H+ (R00713, EC 1.2.1.16). Catalysed by succinate-semialdehyde dehydrogenase / glutarate-semialdehyde dehydrogenase: EIB71_07375.
Succinate semialdehyde <=> Succinate. Succinate semialdehyde + NADP+ + H2O <=> Succinate + NADPH + H+ (R00714, EC 1.2.1.16, 1.2.1.79). Catalysed by succinate-semialdehyde dehydrogenase / glutarate-semialdehyde dehydrogenase: EIB71_07375.
(S)-3-Hydroxybutanoyl-CoA <=> Acetoacetyl-CoA. (S)-3-Hydroxybutanoyl-CoA + NADP+ <=> Acetoacetyl-CoA + NADPH + H+ (R01976, EC 1.1.1.157). Catalysed by 3-hydroxybutyryl-CoA dehydrogenase: EIB71_06665, EIB71_11390.
2-Oxoglutarate <=> Succinyl-CoA. 2-Oxoglutarate + CoA + NAD+ <=> Succinyl-CoA + CO2 + NADH + H+ (R08549, EC 1.2.1.105). Catalysed by 2-oxoglutarate dehydrogenase E1 component: EIB71_00590; dihydrolipoyl dehydrogenase: lpdA; 2-oxoglutarate dehydrogenase E2 component (dihydrolipoamide succinyltransferase): odhB (EIB71_00585), EIB71_09600.
L-Glutamyl-tRNA(Glu) <=> (S)-4-Amino-5-oxopentanoate. L-Glutamyl-tRNA(Glu) + NADPH + H+ <=> (S)-4-Amino-5-oxopentanoate + tRNA(Glu) + NADP+ (R04109, EC 1.2.1.70). Catalysed by glutamyl-tRNA reductase: hemA (EIB71_04845).
(S)-4-Amino-5-oxopentanoate <=> 5-Aminolevulinate. 5-Aminolevulinate <=> (S)-4-Amino-5-oxopentanoate (R02272, EC 5.4.3.8). Catalysed by glutamate-1-semialdehyde 2,1-aminomutase: hemL (EIB71_07335).
5-Aminolevulinate <=> Porphobilinogen. 2 5-Aminolevulinate <=> Porphobilinogen + 2 H2O (R00036, EC 4.2.1.24). Catalysed by porphobilinogen synthase: hemB (EIB71_01945).
Porphobilinogen <=> Hydroxymethylbilane. 4 Porphobilinogen + H2O <=> Hydroxymethylbilane + 4 Ammonia (R00084, EC 2.5.1.61). Catalysed by hydroxymethylbilane synthase: EIB71_04850.
Hydroxymethylbilane <=> Uroporphyrinogen III. Hydroxymethylbilane <=> Uroporphyrinogen III + H2O (R03165, EC 4.2.1.75). Catalysed by uroporphyrinogen-III synthase: EIB71_03900, EIB71_04855.
Isocitrate <=> Glyoxylate. Isocitrate <=> Succinate + Glyoxylate (R00479, EC 4.1.3.1). Catalysed by isocitrate/methylisocitrate lyase: aceA.
3-Phospho-D-glycerate <=> 3-Phosphonooxypyruvate. 3-Phospho-D-glycerate + NAD+ <=> 3-Phosphonooxypyruvate + NADH + H+ (R01513, EC 1.1.1.95). Catalysed by D-3-phosphoglycerate dehydrogenase / 2-oxoglutarate reductase: EIB71_05500, EIB71_09030.
D-Ribose 5-phosphate <=> 5-Phospho-alpha-D-ribose 1-diphosphate. ATP + D-Ribose 5-phosphate <=> AMP + 5-Phospho-alpha-D-ribose 1-diphosphate (R01049, EC 2.7.6.1). Catalysed by ribose-phosphate pyrophosphokinase: prs (EIB71_04770).
L-Serine <=> O-Acetyl-L-serine. L-Serine + Acetyl-CoA <=> O-Acetyl-L-serine + CoA (R00586, EC 2.3.1.30). Catalysed by serine O-acetyltransferase: EIB71_02545, EIB71_03505, EIB71_07295.
Hydrogen sulfide + O-Acetyl-L-serine <=> Acetate + L-Cysteine. O-Acetyl-L-serine + Hydrogen sulfide <=> L-Cysteine + Acetate (R00897, EC 2.5.1.47). Catalysed by cysteine synthase: cysK (EIB71_07290).
L-Serine <=> 5,10-Methylenetetrahydromethanopterin. L-Serine + 5,6,7,8-Tetrahydromethanopterin <=> 5,10-Methylenetetrahydromethanopterin + Glycine + H2O (R09099, EC 2.1.2.1). Catalysed by glycine hydroxymethyltransferase: EIB71_02655.
2-Phospho-D-glycerate <=> 3-Phospho-D-glycerate (R01518, EC 5.4.2.12). Catalysed by 2,3-bisphosphoglycerate-independent phosphoglycerate mutase: EIB71_10240.
alpha-D-Glucose 6-phosphate <=> beta-D-Fructose 6-phosphate (R02740, EC 5.3.1.9). Catalysed by glucose-6-phosphate isomerase: EIB71_05365.
Homogentisate <=> 4-Maleylacetoacetate. Homogentisate + Oxygen <=> 4-Maleylacetoacetate (R02519, EC 1.13.11.5). Catalysed by homogentisate 1,2-dioxygenase: EIB71_01610.
L-Aspartate 4-semialdehyde <=> (2S,4S)-4-Hydroxy-2,3,4,5-tetrahydrodipicolinate. L-Aspartate 4-semialdehyde + Pyruvate <=> (2S,4S)-4-Hydroxy-2,3,4,5-tetrahydrodipicolinate + H2O (R10147, EC 4.3.3.7). Catalysed by 4-hydroxy-tetrahydrodipicolinate synthase: EIB71_01575.
3-Hydroxypimeloyl-CoA <=> 3-Oxopimeloyl-CoA. 3-Hydroxypimeloyl-CoA + NAD+ <=> 3-Oxopimeloyl-CoA + NADH + H+ (R05305, EC 1.1.1.35). Catalysed by 3-hydroxyacyl-CoA dehydrogenase: EIB71_11245.
3-Oxopimeloyl-CoA <=> Glutaryl-CoA. 3-Oxopimeloyl-CoA + CoA <=> Glutaryl-CoA + Acetyl-CoA (R05586, EC 2.3.1.16). Catalysed by acetyl-CoA acyltransferase: EIB71_11255.
5-Hydroxyisourate <=> 5-Hydroxy-2-oxo-4-ureido-2,5-dihydro-1H-imidazole-5-carboxylate. 5-Hydroxyisourate + H2O <=> 5-Hydroxy-2-oxo-4-ureido-2,5-dihydro-1H-imidazole-5-carboxylate (R06601, EC 3.5.2.17). Catalysed by 5-hydroxyisourate hydrolase: uraH (EIB71_07850).
Ammonia <=> L-Glutamine. ATP + L-Glutamate + Ammonia <=> ADP + Orthophosphate + L-Glutamine (R00253, EC 6.3.1.2). Catalysed by glutamine synthetase: EIB71_04810.
Acrylic acid <=> Acrylamide. Acrylic acid + Ammonia <=> Acrylamide + H2O (R05551, EC 3.5.1.4). Catalysed by amidase: EIB71_00305.
3'-Phosphoadenylyl sulfate <=> Adenylyl sulfate. 3'-Phosphoadenylyl sulfate + H2O <=> Adenylyl sulfate + Orthophosphate (R00508, EC 3.1.3.7). Catalysed by bifunctional oligoribonuclease and PAP phosphatase NrnA: EIB71_06980.
Thiosulfate <=> Sulfite. Thiosulfate + Cyanide ion <=> Sulfite + Thiocyanate (R01931, EC 2.8.1.1). Catalysed by thiosulfate sulfurtransferase: EIB71_00860, EIB71_05230, EIB71_09655.
UDP-glucose <=> UDP-glucuronate. UDP-glucose + H2O + 2 NAD+ <=> UDP-glucuronate + 2 NADH + 2 H+ (R00286, EC 1.1.1.22). Catalysed by UDPglucose 6-dehydrogenase: EIB71_03440.
Ethanol <=> Acetaldehyde. Ethanol + NADP+ <=> Acetaldehyde + NADPH + H+ (R00746, EC 1.1.1.2). Catalysed by alcohol dehydrogenase (NADP+): EIB71_06730.
D-Fructose 1-phosphate <=> Glycerone phosphate. D-Fructose 1-phosphate <=> Glycerone phosphate + D-Glyceraldehyde (R02568, EC 4.1.2.13). Catalysed by fructose-bisphosphate aldolase, class II: EIB71_04130.
beta-D-Glucose <=> D-Glucono-1,5-lactone. beta-D-Glucose + NAD+ <=> D-Glucono-1,5-lactone + NADH + H+ (R01520, EC 1.1.1.47). Catalysed by glucose 1-dehydrogenase: EIB71_08665.
beta-D-Glucose <=> D-Glucono-1,5-lactone. beta-D-Glucose + NADP+ <=> D-Glucono-1,5-lactone + NADPH + H+ (R01521, EC 1.1.1.47). Catalysed by glucose 1-dehydrogenase: EIB71_08665.
beta-D-Glucose <=> beta-D-Glucose 6-phosphate. ATP + beta-D-Glucose <=> ADP + beta-D-Glucose 6-phosphate (R01600, EC 2.7.1.2). Catalysed by glucokinase: EIB71_09665; glucokinase: EIB71_04280.
alpha-D-Glucose <=> alpha-D-Glucose 6-phosphate. ATP + alpha-D-Glucose <=> ADP + alpha-D-Glucose 6-phosphate (R01786, EC 2.7.1.2). Catalysed by glucokinase: EIB71_09665; glucokinase: EIB71_04280.
D-Glucose 1-phosphate <=> alpha-D-Glucose 6-phosphate (R00959, EC 5.4.2.2). Catalysed by phosphoglucomutase: EIB71_09875.
Pyridoxamine <=> Pyridoxal. Pyridoxamine + H2O + Oxygen <=> Pyridoxal + Ammonia + Hydrogen peroxide (R01710, EC 1.4.3.5). Catalysed by pyridoxamine 5'-phosphate oxidase: pdxH (EIB71_08255).
Pyridoxine <=> Pyridoxal. Pyridoxine + Oxygen <=> Pyridoxal + Hydrogen peroxide (R01711, EC 1.4.3.5). Catalysed by pyridoxamine 5'-phosphate oxidase: pdxH.
L-Threonine <=> Glycine. L-Threonine <=> Glycine + Acetaldehyde (R00751, EC 4.1.2.48). Catalysed by threonine aldolase: EIB71_03785.
L-Homoserine <=> L-Aspartate 4-semialdehyde. L-Homoserine + NAD+ <=> L-Aspartate 4-semialdehyde + NADH + H+ (R01773, EC 1.1.1.3). Catalysed by bifunctional aspartokinase / homoserine dehydrogenase 1: EIB71_06140.
L-Homoserine <=> L-Aspartate 4-semialdehyde. L-Homoserine + NADP+ <=> L-Aspartate 4-semialdehyde + NADPH + H+ (R01775, EC 1.1.1.3). Catalysed by bifunctional aspartokinase / homoserine dehydrogenase 1: EIB71_06140.
LL-2,6-Diaminoheptanedioate <=> meso-2,6-Diaminoheptanedioate (R02735, EC 5.1.1.7). Catalysed by diaminopimelate epimerase: EIB71_00870.
meso-2,6-Diaminoheptanedioate <=> L-Lysine. meso-2,6-Diaminoheptanedioate <=> L-Lysine + CO2 (R00451, EC 4.1.1.20). Catalysed by diaminopimelate decarboxylase: lysA (EIB71_05185).
D-Allose 6-phosphate <=> D-Allulose 6-phosphate (R09030, EC 5.3.1.6). Catalysed by ribose 5-phosphate isomerase B: rpiB.
3-Hydroxy-3-(4-methylpent-3-en-1-yl)glutaryl-CoA <=> 7-Methyl-3-oxo-6-octenoyl-CoA. 3-Hydroxy-3-(4-methylpent-3-en-1-yl)glutaryl-CoA <=> 7-Methyl-3-oxo-6-octenoyl-CoA + Acetate (R08090, EC 4.1.3.4). Catalysed by hydroxymethylglutaryl-CoA lyase: EIB71_05280.
7-Methyl-3-oxo-6-octenoyl-CoA <=> 5-Methylhex-4-enoyl-CoA + Acetyl-CoA. 7-Methyl-3-oxo-6-octenoyl-CoA + CoA <=> 5-Methylhex-4-enoyl-CoA + Acetyl-CoA (R08091, EC 2.3.1.16). Catalysed by acetyl-CoA acyltransferase: EIB71_11255.
5-Methyl-3-oxo-4-hexenoyl-CoA <=> 3-Methylcrotonyl-CoA. 5-Methyl-3-oxo-4-hexenoyl-CoA + CoA <=> 3-Methylcrotonyl-CoA + Acetyl-CoA (R08095, EC 2.3.1.16). Catalysed by acetyl-CoA acyltransferase: EIB71_11255.
O-Phospho-L-serine <=> 3-Phosphonooxypyruvate. O-Phospho-L-serine + 2-Oxoglutarate <=> 3-Phosphonooxypyruvate + L-Glutamate (R04173, EC 2.6.1.52). Catalysed by phosphoserine aminotransferase: serC (EIB71_09035).
2,3,4,5-Tetrahydrodipicolinate <=> (2S,4S)-4-Hydroxy-2,3,4,5-tetrahydrodipicolinate. 2,3,4,5-Tetrahydrodipicolinate + NAD+ + H2O <=> (2S,4S)-4-Hydroxy-2,3,4,5-tetrahydrodipicolinate + NADH + H+ (R04198, EC 1.17.1.8). Catalysed by 4-hydroxy-tetrahydrodipicolinate reductase: dapB (EIB71_00670).
2,3,4,5-Tetrahydrodipicolinate <=> (2S,4S)-4-Hydroxy-2,3,4,5-tetrahydrodipicolinate. 2,3,4,5-Tetrahydrodipicolinate + NADP+ + H2O <=> (2S,4S)-4-Hydroxy-2,3,4,5-tetrahydrodipicolinate + NADPH + H+ (R04199, EC 1.17.1.8). Catalysed by 4-hydroxy-tetrahydrodipicolinate reductase: dapB.
2,3,4,5-Tetrahydrodipicolinate <=> N-Succinyl-2-L-amino-6-oxoheptanedioate. Succinyl-CoA + 2,3,4,5-Tetrahydrodipicolinate + H2O <=> CoA + N-Succinyl-2-L-amino-6-oxoheptanedioate (R04365, EC 2.3.1.117). Catalysed by 2,3,4,5-tetrahydropyridine-2,6-dicarboxylate N-succinyltransferase: EIB71_00370.
N-Succinyl-LL-2,6-diaminoheptanedioate <=> N-Succinyl-2-L-amino-6-oxoheptanedioate. N-Succinyl-LL-2,6-diaminoheptanedioate + 2-Oxoglutarate <=> N-Succinyl-2-L-amino-6-oxoheptanedioate + L-Glutamate (R04475, EC 2.6.1.17). Catalysed by acetylornithine/N-succinyldiaminopimelate aminotransferase: EIB71_08235, EIB71_08890.
Chloroacetaldehyde <=> Chloroacetic acid. Chloroacetaldehyde + NAD+ + H2O <=> Chloroacetic acid + NADH + H+ (R05286, EC 1.2.1.3). Catalysed by aldehyde dehydrogenase (NAD+): EIB71_00550, EIB71_01910.
trans-3-Chloroallyl aldehyde <=> trans-3-Chloroacrylic acid. trans-3-Chloroallyl aldehyde + H2O <=> trans-3-Chloroacrylic acid + 2 H+ (R05237, EC 1.2.1.3). Catalysed by aldehyde dehydrogenase (NAD+): EIB71_00550, EIB71_01910.
cis-3-Chloroallyl aldehyde <=> cis-3-Chloroacrylic acid. cis-3-Chloroallyl aldehyde + H2O <=> cis-3-Chloroacrylic acid + 2 H+ (R05238, EC 1.2.1.3). Catalysed by aldehyde dehydrogenase (NAD+): EIB71_00550, EIB71_01910.
Benzoylacetyl-CoA <=> Benzoyl-CoA. Benzoylacetyl-CoA + CoA <=> Benzoyl-CoA + Acetyl-CoA (R05506, EC 2.3.1.16). Catalysed by acetyl-CoA acyltransferase: EIB71_11255.
2-Phenylacetamide <=> Phenylacetic acid. 2-Phenylacetamide + H2O <=> Phenylacetic acid + Ammonia (R02540, EC 3.5.1.4). Catalysed by amidase: EIB71_00305.
Benzamide <=> Benzoate. Benzamide + H2O <=> Benzoate + Ammonia (R05590, EC 3.5.1.4). Catalysed by amidase: EIB71_00305.
3,24-Dioxocholest-4-en-26-oyl-CoA <=> 3-Oxochol-4-en-24-oyl-CoA. 3,24-Dioxocholest-4-en-26-oyl-CoA + CoA <=> 3-Oxochol-4-en-24-oyl-CoA + Propanoyl-CoA (R13467, EC 2.3.1.16). Catalysed by acetyl-CoA acyltransferase: EIB71_11255.
3,22-Dioxochol-4-en-24-oyl-CoA <=> 3-Oxopregnene-20-carboxyl-CoA. 3,22-Dioxochol-4-en-24-oyl-CoA + CoA <=> 3-Oxopregnene-20-carboxyl-CoA + Acetyl-CoA (R13471, EC 2.3.1.16). Catalysed by acetyl-CoA acyltransferase: EIB71_11255.
3-[(3aS,4S,5R,7aS)-5-Hydroxy-7a-methyl-1-oxooctahydro-1H-inden-4-yl]-3-oxopropanoyl-CoA <=> (3aS,4S,5R,7aS)-5-Hydroxy-7a-methyl-1-oxooctahydro-1H-indene-4-carboxyl-CoA + Acetyl-CoA. 3-[(3aS,4S,5R,7aS)-5-Hydroxy-7a-methyl-1-oxooctahydro-1H-inden-4-yl]-3-oxopropanoyl-CoA + CoA <=> (3aS,4S,5R,7aS)-5-Hydroxy-7a-methyl-1-oxooctahydro-1H-indene-4-carboxyl-CoA + Acetyl-CoA (R13479, EC 2.3.1.16). Catalysed by acetyl-CoA acyltransferase: EIB71_11255.
9-Carboxy-6-methyl-3,7-dioxononanoyl-CoA <=> 7-Carboxy-4-methyl-5-oxoheptanoyl-CoA. 9-Carboxy-6-methyl-3,7-dioxononanoyl-CoA + CoA <=> 7-Carboxy-4-methyl-5-oxoheptanoyl-CoA + Acetyl-CoA (R13483, EC 2.3.1.16). Catalysed by acetyl-CoA acyltransferase: EIB71_11255.

Modules complete in this genome
Pentose phosphate pathway (Pentose phosphate cycle) (M00004)
Pentose phosphate pathway, oxidative phase, glucose-6P => ribulose-5P (M00006)
Pentose phosphate pathway, non-oxidative phase, fructose-6P => ribose-5P (M00007)
CAM (Crassulacean acid metabolism), dark (M00168)

Related pathways
Glycolysis / Gluconeogenesis; Citrate cycle (TCA cycle); Pentose phosphate pathway; Fructose and mannose metabolism; Ascorbate and aldarate metabolism; Purine metabolism; Glycine, serine and threonine metabolism; Lysine biosynthesis; Lysine degradation; Tyrosine metabolism; Phenylalanine metabolism; Benzoate degradation; Pyruvate metabolism; Chloroalkane and chloroalkene degradation; Glyoxylate and dicarboxylate metabolism; Styrene degradation; Methane metabolism; Carbon fixation by Calvin cycle; Other carbon fixation pathways; Vitamin B6 metabolism; Nicotinate and nicotinamide metabolism; Pinene, camphor and geraniol degradation; Nitrogen metabolism; Sulfur metabolism
